One subsystem of Path2Models BMID000000140825, a genome-scale metabolic model of Selenomonas sputigena (strain ATCC 35185 / DSM 20758 / VPI D19B-28): 8 reactions and 12 genes.
The model assigns no subsystems; reactions are grouped by the KEGG pathway of their KEGG reaction, so a group may be only a fragment of its pathway. Arrows are two-way because the pipeline did not curate directions.

1. CDP-diacylglycerol:L-serine 3-phosphatidyltransferase, EC 2.7.8.8
   H(+) + CMP + 3-sn-phosphatidyl-L-serine <-> a CDP-diacylglycerol + L-serine  (intracellular)
   Genes: Selsp_1145 or MetaCyc_GCBU_1175_MONOMER
   KEGG R01800

2. CTP:phosphatidate cytidyltransferase, EC 2.7.7.41
   H(+) + diphosphate(3-) + a CDP-diacylglycerol <-> H(+) + a 1,2-diacylglycerol-3-phosphate + CTP(3-)  (intracellular)
   Genes: Selsp_1438 or MetaCyc_GCBU_1471_MONOMER
   KEGG R01799

3. acyl-CoA:1-acyl-sn-glycerol-3-phosphate 2-O-acyltransferase, EC 2.3.1.51
   a 1,2-diacylglycerol-3-phosphate + CoA <-> 1-acyl-sn-glycerol 3-phosphate + acyl-CoA  (intracellular)
   Genes: Selsp_1246
   KEGG R02241

4. acyl-CoA:sn-glycerol-3-phosphate 1-O-acyltransferase, EC 2.3.1.15
   CoA + 1-acyl-sn-glycerol 3-phosphate <-> acyl-CoA + sn-glycerol 3-phosphate(2-)  (intracellular)
   Genes: Selsp_1241 or Selsp_1730
   KEGG R00851

5. sn-Glycerol-3-phosphate:(acceptor) 2-oxidoreductase, EC 1.1.5.3, 1.1.99.5
   H(+) + sn-glycerol 3-phosphate(2-) + FAD <-> H(+) + FADH2 + glycerone phosphate  (intracellular)
   Genes: Selsp_1917 or Selsp_1918 or Selsp_1919
   KEGG R00848

6. CTP:sn-glycerol-3-phosphate cytidylyltransferase, EC 2.7.7.39
   H(+) + diphosphate(3-) + CDP-glycerol(2-) <-> H(+) + CTP(3-) + sn-glycerol 3-phosphate(2-)  (intracellular)
   KEGG R00856

7. L-1-phosphatidylethanolamine:L-serine phosphatidyltransferase, EC 2.7.8.29
   ethanolamine + 3-sn-phosphatidyl-L-serine <-> sn-glycero-3-phosphoethanolamine zwitterion + L-serine  (intracellular)
   Genes: Selsp_1146
   KEGG R07376

8. Phsophatidyl-L-serine carboxy-lyase, EC 4.1.1.65
   H(+) + 3-sn-phosphatidyl-L-serine <-> CO(2) + sn-glycero-3-phosphoethanolamine zwitterion  (intracellular)
   Genes: Selsp_1146 or MetaCyc_GCBU_1176_MONOMER
   KEGG R02055

Subsystem: Glycerophospholipid metabolism